One subsystem of SRR9274770.asm1 (Gibbons-Lab/2021_microbiome_course_data), a genome-scale metabolic model of an organism or community that the file does not name: 82 reactions and 2 genes.
The model file names no subsystems; reactions are grouped by the subsystem or pathway that their identifiers have in BiGG, VMH, KEGG or MetaCyc, so a group may be only a fragment of its pathway.

1. 23cAMP transport via diffusion (extracellular to periplasm)
   2',3'-Cyclic AMP [extracellular space] <-> 2',3'-Cyclic AMP [periplasm]
   MetaNetX MNXR94718

2. 23cCMP transport via diffusion (extracellular to periplasm)
   2',3'-Cyclic CMP [extracellular space] <-> 2',3'-Cyclic CMP [periplasm]
   MetaNetX MNXR94720

3. 23cGMP transport via diffusion (extracellular to periplasm)
   2',3'-Cyclic GMP [extracellular space] <-> 2',3'-Cyclic GMP [periplasm]
   MetaNetX MNXR94721

4. 23cUMP transport via diffusion (extracellular to periplasm)
   2',3'-Cyclic UMP [extracellular space] <-> 2',3'-Cyclic UMP [periplasm]
   MetaNetX MNXR94726

5. N-Acetyl-D-glucosamine transport via diffusion (extracellular to periplasm)
   N-Acetyl-D-glucosamine [extracellular space] <-> N-Acetyl-D-glucosamine [periplasm]
   MetaNetX MNXR95252

6. L-alanine transport via diffusion (extracellular to periplasm)
   L-Alanine [extracellular space] <-> L-Alanine [periplasm]
   MetaNetX MNXR95706

7. GlcNAc-anhMurNAc transport via diffusion (extracellular to periplasm)
   N-Acetyl-D-glucosamine(anhydrous)N-Acetylmuramic acid [extracellular space] <-> N-Acetyl-D-glucosamine(anhydrous)N-Acetylmuramic acid [periplasm]
   MetaNetX MNXR95839

8. L-arabinose transport via diffusion (extracellular to periplasm)
   L-Arabinose [extracellular space] <-> L-Arabinose [periplasm]
   MetaNetX MNXR95913

9. L-arginine transport via diffusion (extracellular to periplasm)
   L-Arginine [extracellular space] <-> L-Arginine [periplasm]
   Rhea 32143, 32144; MetaNetX MNXR95951

10. L-asparagine transport via diffusion (extracellular to periplasm)
   L-Asparagine [extracellular space] <-> L-Asparagine [periplasm]
   MetaNetX MNXR96069

11. Butyrate transport via diffusion (extracellular to periplasm)
   Butyrate (n-C4:0) [extracellular space] <-> Butyrate (n-C4:0) [periplasm]
   MetaNetX MNXR96352

12. Cadmium (Cd+2) transport via diffusion (extracellular to periplasm)
   Cadmium [extracellular space] <-> Cadmium [periplasm]
   Rhea 28707, 28708; MetaNetX MNXR96499

13. Cellobiose transport transport via diffusion extracellular to periplasm
   Cellobiose [extracellular space] <-> Cellobiose [periplasm]
   MetaNetX MNXR96760

14. Chloramphenicol transport via diffusion (extracellular to periplasm)
   Chloramphenicol [extracellular space] <-> Chloramphenicol [periplasm]
   Rhea 35287, 35288; MetaNetX MNXR96808

15. CO2 transport via diffusion (extracellular to periplasm)
   CO2 [extracellular space] <-> CO2 [periplasm]
   Genes: none (spontaneous)
   MetaNetX MNXR96810

16. L-carnitine transport via diffusion (extracellular to periplasm)
   L-Carnitine [extracellular space] <-> L-Carnitine [periplasm]
   Rhea 34959, 34960; MetaNetX MNXR96906

17. DAMP transport via diffusion (extracellular to periplasm)
   DAMP [extracellular space] <-> DAMP [periplasm]
   MetaNetX MNXR97136

18. D-arabinose transport via diffusion (extracellular to periplasm)
   D Arabinose [extracellular space] <-> D Arabinose [periplasm]
   MetaNetX MNXR95912

19. Decanoate transport via diffusion (extracellular to periplasm)
   Decanoate (n-C10:0) [extracellular space] <-> Decanoate (n-C10:0) [periplasm]
   MetaNetX MNXR97181

20. DCMP transport via diffusion (extracellular to periplasm)
   DCMP [extracellular space] <-> DCMP [periplasm]
   MetaNetX MNXR97186

21. DGMP transport via diffusion (extracellular to periplasm)
   DGMP [extracellular space] <-> DGMP [periplasm]
   MetaNetX MNXR97322

22. DIMP transport via diffusion (extracellular to periplasm)
   DIMP C10H12N4O7P [extracellular space] <-> DIMP C10H12N4O7P [periplasm]
   MetaNetX MNXR97463

23. Doxorubicin transport via diffusion (extracellular to periplasm)
   Doxorubicin [extracellular space] <-> Doxorubicin [periplasm]
   Rhea 35079, 35080; MetaNetX MNXR97760

24. DTMP transport via diffusion (extracellular to periplasm)
   DTMP [extracellular space] <-> DTMP [periplasm]
   MetaNetX MNXR97806

25. DUMP transport via diffusion (extracellular to periplasm)
   DUMP [extracellular space] <-> DUMP [periplasm]
   MetaNetX MNXR97813

26. Ethanolamine transport via diffusion (extracellular)
   Ethanolamine [extracellular space] <-> Ethanolamine [periplasm]
   Rhea 32747, 32748; MetaNetX MNXR97974

27. Iron (II) transport via diffusion (extracellular to periplasm)
   Fe2+ [extracellular space] <-> Fe2+ [periplasm]
   Genes: k79_257_9
   Rhea 28486, 28487; MetaNetX MNXR99505

28. D-fructose transport via diffusion (extracellular to periplasm)
   D-Fructose [extracellular space] <-> D-Fructose [periplasm]
   MetaNetX MNXR99663

29. L-fucose transport via diffusion (extracellular to periplasm)
   L-Fucose [extracellular space] <-> L-Fucose [periplasm]
   MetaNetX MNXR99704

30. Fusidic acid transport via diffusion (extracellular to periplasm)
   Fusidic acid [extracellular space] <-> Fusidic acid [periplasm]
   Rhea 35103, 35104; MetaNetX MNXR99717

31. Beta D-galactose transport via diffusion (extracellular to periplasm)
   Beta D-Galactose [extracellular space] <-> Beta D-Galactose [periplasm]
   MetaNetX MNXR99953

32. L-glutamine transport via diffusion (extracellular to periplasm)
   L-Glutamine [extracellular space] <-> L-Glutamine [periplasm]
   MetaNetX MNXR100259

33. L-glutamate transport via diffusion (extracellular to periplasm)
   L-Glutamate [extracellular space] <-> L-Glutamate [periplasm]
   MetaNetX MNXR100301

34. Glycine betaine transport via diffusion (extracellular to periplasm)
   Glycine betaine [extracellular space] <-> Glycine betaine [periplasm]
   Rhea 28943, 28944; MetaNetX MNXR100317

35. Glycerol-2-phosphate transport via diffusion (extracellular to periplasm)
   Glycerol 2-phosphate [extracellular space] <-> Glycerol 2-phosphate [periplasm]
   MetaNetX MNXR100319

36. Glutathione transport via diffusion (extracellular to periplasm)
   Reduced glutathione [extracellular space] <-> Reduced glutathione [periplasm]
   MetaNetX MNXR100449

37. H2O transport via diffusion (extracellular to periplasm)
   H2O [extracellular space] <-> H2O [periplasm]
   Genes: none (spontaneous)
   Rhea 29667, 29668; MetaNetX MNXR98641

38. H2s transport via diffusion (extracellular to periplasm)
   Hydrogen sulfide [extracellular space] <-> Hydrogen sulfide [periplasm]
   MetaNetX MNXR100494

39. L-histidine transport via diffusion (extracellular to periplasm)
   L-Histidine [extracellular space] <-> L-Histidine [periplasm]
   MetaNetX MNXR100649

40. Hexanoate transport via diffusion (extracellular to periplasm)
   Hexanoate (n-C6:0) [extracellular space] <-> Hexanoate (n-C6:0) [periplasm]
   MetaNetX MNXR100750

41. L-isoleucine transport via diffusion (extracellular to periplasm)
   L-Isoleucine [extracellular space] <-> L-Isoleucine [periplasm]
   MetaNetX MNXR100824

42. Indole transport via diffusion (extracellular to periplasm)
   Indole [extracellular space] <-> Indole [periplasm]
   MetaNetX MNXR100836

43. L-alanyl-D-glutamate transport via diffusion (extracellular to periplasm)
   L-alanine-D-glutamate [extracellular space] <-> L-alanine-D-glutamate [periplasm]
   Rhea 35127, 35128; MetaNetX MNXR101003

44. L-alanyl-L-glutamate transport via diffusion (extracellular to periplasm)
   L-alanine-L-glutamate [extracellular space] <-> L-alanine-L-glutamate [periplasm]
   Rhea 35135, 35136; MetaNetX MNXR101005

45. Lactose transport via diffusion (extracellular to periplasm)
   Lactose [extracellular space] <-> Lactose [periplasm]
   MetaNetX MNXR101027

46. L-leucine transport via diffusion (extracellular to periplasm)
   L-Leucine [extracellular space] <-> L-Leucine [periplasm]
   MetaNetX MNXR101057

47. L-Lyxose transport via diffusion (extracellular to periplasm)
   L-Lyxose [extracellular space] <-> L-Lyxose [periplasm]
   MetaNetX MNXR101272

48. 2-O-alpha-mannosyl-D-glycerate transport via diffusion (extracellular to periplasm)
   2(alpha-D-Mannosyl)-D-glycerate [extracellular space] <-> 2(alpha-D-Mannosyl)-D-glycerate [periplasm]
   MetaNetX MNXR101395

49. D-mannose transport via diffusion (extracellular to periplasm)
   D-Mannose [extracellular space] <-> D-Mannose [periplasm]
   MetaNetX MNXR101402

50. Methanol transport via diffusion (extracellular to periplasm)
   Methanol [extracellular space] <-> Methanol [periplasm]
   Genes: none (spontaneous)
   Rhea 34871, 34872; MetaNetX MNXR101464

51. L-methionine transport via diffusion (extracellular to periplasm)
   L-Methionine [extracellular space] <-> L-Methionine [periplasm]
   MetaNetX MNXR101493

52. Magnesium (Mg+2) transport via diffusion (extracellular to periplasm)
   Magnesium [extracellular space] <-> Magnesium [periplasm]
   Rhea 29827, 29828; MetaNetX MNXR101507

53. Ammonia transport via diffusion (extracellular to periplasm)
   Ammonium [extracellular space] <-> Ammonium [periplasm]
   Genes: none (spontaneous)
   Rhea 28747, 28748; MetaNetX MNXR101950

54. Nitrite transport via diffusion (extracellular to periplasm)
   Nitrite [extracellular space] <-> Nitrite [periplasm]
   Rhea 28983, 28984; MetaNetX MNXR101912

55. Nitrate transport via diffusion (extracellular to periplasm)
   Nitrate [extracellular space] <-> Nitrate [periplasm]
   Rhea 34923, 34924; MetaNetX MNXR101992

56. Oxygen transport via diffusion (extracellular to periplasm)
   O2 [extracellular space] <-> O2 [periplasm]
   Genes: none (spontaneous)
   MetaNetX MNXR102090

57. Octanoate transport via diffusion (extracellular to periplasm)
   Octanoate (n-C8:0) [extracellular space] <-> Octanoate (n-C8:0) [periplasm]
   Rhea 29759, 29760; MetaNetX MNXR99126

58. Ornithine transport via diffusion (extracellular to periplasm)
   Ornithine [extracellular space] <-> Ornithine [periplasm]
   MetaNetX MNXR102223

59. Phenethylacetaldehyde transport via diffusion (extracellular to periplasm)
   Phenylacetaldehyde [extracellular space] <-> Phenylacetaldehyde [periplasm]
   MetaNetX MNXR102312

60. Phenethylamine transport via diffusion (extracellular to periplasm)
   Phenethylamine [extracellular space] <-> Phenethylamine [periplasm]
   Rhea 29743, 29744; MetaNetX MNXR102462

61. Phosphonate transport via diffusion (extracellular to periplasm)
   Phosphonate [extracellular space] <-> Phosphonate [periplasm]
   MetaNetX MNXR103151

62. L-Prolinylglycine transport via diffusion (extracellular to periplasm)
   L-Prolinylglycine [extracellular space] <-> L-Prolinylglycine [periplasm]
   MetaNetX MNXR103191

63. L-proline transport via diffusion (extracellular to periplasm)
   L-Proline [extracellular space] <-> L-Proline [periplasm]
   MetaNetX MNXR103213

64. Phospho-L-serine transport via diffusion (extracellular to periplasm)
   O-Phospho-L-serine [extracellular space] <-> O-Phospho-L-serine [periplasm]
   MetaNetX MNXR103246

65. Putrescine transport via diffusion (extracellular to periplasm)
   Putrescine [extracellular space] <-> Putrescine [periplasm]
   MetaNetX MNXR103339

66. Ribose 5-phosphate transport via diffusion (extracellular to periplasm)
   Alpha-D-Ribose 5-phosphate [extracellular space] <-> Alpha-D-Ribose 5-phosphate [periplasm]
   MetaNetX MNXR103411

67. L-rhamnose transport via diffusion (extracellular to periplasm)
   L-Rhamnose [extracellular space] <-> L-Rhamnose [periplasm]
   Rhea 34995, 34996; MetaNetX MNXR104042

68. Salmochelin SX via diffusion extracellular to periplasm
   Salmochelin-SX [extracellular space] <-> Salmochelin-SX [periplasm]
   MetaNetX MNXR104262

69. Selenate transport via diffusion (extracellular to periplasm)
   Selenate [extracellular space] <-> Selenate [periplasm]
   Rhea 34887, 34888; MetaNetX MNXR104327

70. Selenite transport via diffusion (extracellular to periplasm)
   Selenite [extracellular space] <-> Selenite [periplasm]
   Rhea 34891, 34892; MetaNetX MNXR104325

71. Sulfite transport via diffusion (extracellular to periplasm)
   Sulfite [extracellular space] <-> Sulfite [periplasm]
   MetaNetX MNXR104460

72. Sulfate transport via diffusion (extracellular to periplasm)
   Sulfate [extracellular space] <-> Sulfate [periplasm]
   Genes: k79_95_45
   Rhea 34983, 34984; MetaNetX MNXR104469

73. Spermidine transport via diffusion (extracellular to periplasm)
   Spermidine [extracellular space] <-> Spermidine [periplasm]
   Rhea 35039, 35040; MetaNetX MNXR104495

74. Sucrose transport transport via diffusion (extracellular to periplasm)
   Sucrose [extracellular space] <-> Sucrose [periplasm]
   MetaNetX MNXR104641

75. Phospho-L-threonine transport via diffusion (extracellular to periplasm)
   L-Threonine O-3-phosphate [extracellular space] <-> L-Threonine O-3-phosphate [periplasm]
   MetaNetX MNXR104845

76. Trehalose transport via diffusion (extracellular to periplasm)
   Trehalose [extracellular space] <-> Trehalose [periplasm]
   Rhea 17629, 17630; MetaNetX MNXR104933

77. Thiosulfate transport via diffusion (extracellular to periplasm)
   Thiosulfate [extracellular space] <-> Thiosulfate [periplasm]
   Rhea 32807, 32808; MetaNetX MNXR104966

78. Tetracycline transport via diffusion (extracellular to periplasm)
   Tetracycline [extracellular space] <-> Tetracycline [periplasm]
   Rhea 35239, 35240; MetaNetX MNXR104976

79. UDPglucose transport via diffusion (extracellular to periplasm)
   UDPglucose [extracellular space] <-> UDPglucose [periplasm]
   MetaNetX MNXR143086

80. L-valine transport via diffusion (extracellular to periplasm)
   L-Valine [extracellular space] <-> L-Valine [periplasm]
   Rhea 29703, 29704; MetaNetX MNXR105190

81. XMP transport via diffusion (extracellular to periplasm)
   Xanthosine 5'-phosphate [extracellular space] <-> Xanthosine 5'-phosphate [periplasm]
   MetaNetX MNXR105231

82. D-xylose transport via diffusion (extracellular to periplasm)
   D-Xylose [extracellular space] <-> D-Xylose [periplasm]
   MetaNetX MNXR105270

Subsystem: Transport, Outer Membrane Porin